AGORA2 Salmonella enterica subsp enterica serovar Heidelberg str CFSAN00326: Inositol phosphate metabolism
Organism: Salmonella enterica subsp enterica serovar Heidelberg str CFSAN00326
3 reactions and 1 gene.

1. Myo-Inositol 1-Phosphatase, EC 3.1.3.25
   Water + 1D-myo-inositol 1-phosphate(2-) → myo-inositol + hydrogenphosphate  (cytosol)
   Genes: CFSAN00326_RS40925

2. Myo-Inositol 3-Phosphatase, EC 3.1.3.25
   Water + 1D-myo-inositol 3-phosphate(2-) → myo-inositol + hydrogenphosphate  (cytosol)
   Genes: CFSAN00326_RS40925

3. Myo-Inositol 4-Phosphatase, EC 3.1.3.25
   Water + 1D-myo-inositol 4-phosphate(2-) → myo-inositol + hydrogenphosphate  (cytosol)
   Genes: CFSAN00326_RS40925